Planktothrix_agardhii_NIVA-CYA_34_net_KBase_model (jackmeersman/ComputationalBiologyResearch): Phenylpropanoid biosynthesis
Organism: Planktothrix agardhii
4 reactions and 1 gene.
The model file names no subsystems; reactions are grouped by the subsystem or pathway that their identifiers have in BiGG, VMH, KEGG or MetaCyc, so a group may be only a fragment of its pathway.

1. sinapoyl aldehyde:NAD oxidoreductase, EC 1.2.1.68
   H2O + NAD + Sinapaldehyde <=> NADH + 2 H+ + Sinapate  (cytosol_0)
   Genes: kb|g.215695.CDS.3159

2. sinapoyl aldehyde:NADP oxidoreductase, EC 1.2.1.68
   H2O + NADP + Sinapaldehyde <=> NADPH + 2 H+ + Sinapate  (cytosol_0)
   Genes: kb|g.215695.CDS.3159

3. Coniferyl aldehyde:NAD oxidoreductase, EC 1.2.1.68
   H2O + NAD + Ferulaldehyde <=> NADH + 2 H+ + Ferulate  (cytosol_0)
   Genes: kb|g.215695.CDS.3159

4. Coniferyl aldehyde:NADP oxidoreductase, EC 1.2.1.68
   H2O + NADP + Ferulaldehyde <=> NADPH + 2 H+ + Ferulate  (cytosol_0)
   Genes: kb|g.215695.CDS.3159